Lactobacillus plantarum strain RI-266 (Tjmoutinho/Lactobacillus): Lysine biosynthesis
Organism: Lactiplantibacillus plantarum
7 reactions and 4 genes.
The model file names no subsystems; reactions are grouped by the subsystem or pathway that their identifiers have in BiGG, VMH, KEGG or MetaCyc, so a group may be only a fragment of its pathway.

reaction | equation | compartment | EC | gene rule | PMID
rxn01972_c: N6-Acetyl-LL-2,6-diaminoheptanedioate amidohydrolase | H2O + N-acetyl-LL-2,6-diaminopimelate ⇌ Acetate + LL-2,6-Diaminopimelate | cytosol | 3.5.1.47 | 1590_._371_._peg_._2725 | -
rxn01974_c: LL-2,6-Diaminoheptanedioate 2-epimerase | LL-2,6-Diaminopimelate ⇌ meso-2,6-Diaminopimelate | cytosol | 5.1.1.7 | 1590_._371_._peg_._2048 | -
rxn00313_c: meso-2,6-diaminoheptanedioate carboxy-lyase (L-lysine-forming) | H+ + meso-2,6-Diaminopimelate ⇌ CO2 + L-Lysine | cytosol | 4.1.1.20 | 1590_._371_._peg_._2461 | -
rxn02011_c: UDP-N-acetylmuramoyl-L-alanyl-D-glutamate:(L)-meso-2,6-diaminoheptanedioate gamma-ligase (ADP-forming) | ATP + meso-2,6-Diaminopimelate + UDP-N-acetylmuramoyl-L-alanyl-D-glutamate → ADP + Phosphate + H+ + UDP-N-acetylmuramoyl-L-alanyl-D-gamma-glutamyl-meso-2-6-diaminopimelate | cytosol | 6.3.2.13 | - | -
rxn03164_c: UDP-N-acetylmuramoyl-L-alanyl-D-glutamyl-meso-2,6-diaminoheptanedioate:D-alanyl-D-alanine ligase(ADP-forming) | ATP + Ala-Ala + UDP-N-acetylmuramoyl-L-alanyl-D-gamma-glutamyl-meso-2-6-diaminopimelate → ADP + Phosphate + H+ + UDP-N-acetylmuramoyl-L-alanyl-D-glutamyl-6-carboxy-L-lysyl-D-alanyl- D-alanine | cytosol | 6.3.2.10, 6.3.2.15 | - | -
rxn03012_c: rxn03012 | L-2-Amino-6-oxopimelate → H2O + H+ + tetrahydrodipicolinate | cytosol | 3.5.99.- | - | -
rxn03030_c: Acetyl-CoA:L-2,3,4,5-tetrahydrodipicolinate N2-acetyltransferase | H2O + Acetyl-CoA + tetrahydrodipicolinate ⇌ CoA + L-2-Acetamido-6-oxopimelate | cytosol | 2.3.1.89 | 1590_._371_._peg_._2724 | -

Genes: 1590_._371_._peg_._2724, 1590_._371_._peg_._2048, 1590_._371_._peg_._2725, 1590_._371_._peg_._2461